One subsystem of AGORA 1.03 Candidatus Nitrososphaera gargensis Ga9.2, a genome-scale metabolic model of Candidatus Nitrososphaera gargensis Ga9.2: 11 reactions and 9 genes.

1. ATP phosphoribosyltransferase, EC 2.4.2.17
   ATP + 5-Phospho-alpha-D-ribose 1-diphosphate -> Diphosphate + 1-(5-Phosphoribosyl)-ATP  (cytosol)
   Genes: g.238840.CDS.3291

2. phosphoribosyl-ATP pyrophosphatase, EC 3.6.1.31
   H2O + 1-(5-Phosphoribosyl)-ATP -> H+ + Diphosphate + 1-(5-Phosphoribosyl)-AMP  (cytosol)
   Genes: unknown gene and g.238840.CDS.3028

3. phosphoribosyl-AMP cyclohydrolase, EC 3.5.4.19
   H2O + 1-(5-Phosphoribosyl)-AMP -> 1-(5-Phosphoribosyl)-5-[(5-phosphoribosylamino)methylideneamino]imidazole-4-carboxamide  (cytosol)
   Genes: unknown gene and g.238840.CDS.3028

4. 1-(5-phosphoribosyl)-5-[(5-phosphoribosylamino)methylideneamino)imidazole-4-carboxamide isomerase, EC 5.3.1.16
   1-(5-Phosphoribosyl)-5-[(5-phosphoribosylamino)methylideneamino]imidazole-4-carboxamide <-> 5-[(5-phospho-1-deoxyribulos-1-ylamino)methylideneamino]-1-(5-phosphoribosyl)imidazole-4-carboxamide  (cytosol)
   Genes: g.238840.CDS.3443

5. Imidazole-glycerol-3-phosphate synthase, EC 2.4.2.-, 4.1.3.-, 4.3.2.
   L-glutamine + 5-[(5-phospho-1-deoxyribulos-1-ylamino)methylideneamino]-1-(5-phosphoribosyl)imidazole-4-carboxamide -> 5-Amino-1-(5-Phospho-D-ribosyl)imidazole-4-carboxamide + D-erythro-1-(Imidazol-4-yl)glycerol 3-phosphate + L-glutamate(1-) + H+  (cytosol)
   Genes: g.238840.CDS.3086 and g.238840.CDS.3229

6. imidazoleglycerol-phosphate dehydratase, EC 4.2.1.19
   D-erythro-1-(Imidazol-4-yl)glycerol 3-phosphate -> H2O + 3-(Imidazol-4-yl)-2-oxopropyl phosphate  (cytosol)
   Genes: g.238840.CDS.3001

7. Histidinol-phosphate aminotransferase (EC 2.6.1.9)
   2-Oxoglutarate + L-Histidinol phosphate <-> L-glutamate(1-) + 3-(Imidazol-4-yl)-2-oxopropyl phosphate  (cytosol)
   Genes: g.238840.CDS.3121 and unknown gene

8. histidinol dehydrogenase, EC 1.1.1.23
   H2O + L-Histidinol + 2 NAD+ -> 3 H+ + L-histidine + 2 NADH  (cytosol)
   Genes: g.238840.CDS.3530

9. L-histidinol:NAD+ oxidoreductase
   L-Histidinol + NAD+ <-> H+ + L-Histidinal + NADH  (cytosol)
   Genes: g.238840.CDS.3530 or g.238840.CDS.3530

10. L-histidinal:NAD+ oxidoreductase
   H2O + L-Histidinal + NAD+ -> 2 H+ + L-histidine + NADH  (cytosol)
   Genes: g.238840.CDS.3530 or g.238840.CDS.3530

11. iad[c] amidohydrolase
   H2O + Indole-3-acetamide -> indole-3-acetate + Ammonium  (cytosol)
   Genes: g.238840.CDS.72

Subsystem: Histidine metabolism